One subsystem of P1_B4 (Mvgnu/glyclact), a genome-scale metabolic model of an organism or community that the file does not name: 14 reactions and 11 genes.
The model file names no subsystems; reactions are grouped by the subsystem or pathway that their identifiers have in BiGG, VMH, KEGG or MetaCyc, so a group may be only a fragment of its pathway.

- Butanol + NADP+ => Butanal + H+ + NADPH in the cytosol. Alcohol dehydrogenase (butanol) NADP depnedent (EC 1.1.1.-, 1.1.1.1, 1.1.1.188, 1.1.1.2, 1.1.1.21), no gene assigned.
- Butanal + H+ + NADH <=> 1-Butanol + NAD+ in the cytosol. Butanol synthase (EC 1.1.1.-), encoded by PKLBCIOL_00696 or PKLBCIOL_00751.
- Butanal + H+ + NADPH => 1-Butanol + NADP+ in the cytosol. Butanol synthase (NADPH) (EC 1.1.1.-, 1.1.1.1, 1.1.1.188, 1.1.1.2, 1.1.1.21), no gene assigned.
- (R)-3-Hydroxybutanoate + NAD+ <=> Acetoacetate + H+ + NADH in the cytosol. 3-HYDROXYBUTYRATE-DEHYDROGENASE-RXN (EC 1.1.1.30), encoded by PKLBCIOL_05172.
- R R 2 3 Butanediol + NAD+ <=> R Acetoin + H+ + NADH in the cytosol. R R  butanediol dehydrogenase (EC 1.1.1.4), encoded by PKLBCIOL_03451.
- R Acetoin + NAD+ => Diacetyl + H+ + NADH in the cytosol. Acetoin dehydrogenase (EC 1.1.1.303), encoded by PKLBCIOL_01499 or PKLBCIOL_03709.
- Diacetyl + NADH + H+ => R Acetoin + NAD+ in the cytosol. ACTD_1, encoded by PKLBCIOL_03231.
- R Acetoin + NADP+ => Diacetyl + H+ + NADPH in the cytosol. Acetoin dehydrogenase, encoded by PKLBCIOL_03709.
- Diacetyl + NADH + H+ => S-acetoin + NAD+ in the cytosol. SAOR, encoded by PKLBCIOL_03231.
- R Acetoin <=> S-acetoin in the cytosol. ARSR, no gene assigned.
- ATP + Butyrate (n-C4:0) <=> ADP + Butanoyl phosphate in the cytosol. Butyrate kinase (EC 2.7.2.7), encoded by PKLBCIOL_00663.
- Butanoyl-CoA + Phosphate <=> Butanoyl phosphate + CoA in the cytosol. Phosphate butyryltransferase (EC 2.3.1.19), encoded by PKLBCIOL_00661 or PKLBCIOL_03815.
- CO2 + H2O <=> H+ + Bicarbonate in the cytosol. HCO3 equilibration reaction (EC 4.2.1.1), encoded by PKLBCIOL_05748 (can also be spontaneous).
- 4 H+ + Vinylacetyl-CoA <=> Crotonyl-CoA in the cytosol. VACOAI_2, no gene assigned.

Subsystem: Butanoate metabolism